One subsystem of m9-EX_fru_e:1.32Context_Model (extrevaro/e-merlin), a genome-scale metabolic model of Pseudomonas putida KT2440: 102 reactions and 11 genes.
The model file names no subsystems; reactions are grouped by the subsystem or pathway that their identifiers have in BiGG, VMH, KEGG or MetaCyc, so a group may be only a fragment of its pathway.

- ATP C10H12N5O13P3 + CoA + Decanoate (n-C10:0) → AMP C10H12N5O7P + Decanoyl-CoA (n-C10:0CoA) + Diphosphate in the cytosol. Butyrate Coenzyme A Ligase, encoded by PP_4549 or PP_4550.
- ATP C10H12N5O13P3 + CoA + Dodecanoate (n-C12:0) → AMP C10H12N5O7P + Dodecanoyl-CoA (n-C12:0CoA) + Diphosphate in the cytosol. Long-Chain-Fatty-Acid Coenzyme A Ligase, encoded by PP_4549 or PP_4550.
- ATP C10H12N5O13P3 + CoA + Tetradecenoate (n-C14:1) → AMP C10H12N5O7P + Diphosphate + Tetradecenoyl-CoA (n-C14:1CoA) in the cytosol. Fatty acid  CoA ligase  tetradecenoate (EC 6.2.1.3), encoded by PP_4549 or PP_4550.
- FAD + Tetradecenoyl-CoA (n-C14:1CoA) ⇌ FADH2 + Trans cis tetradeca 2 7 dienoyl CoA in the cytosol. Acyl CoA dehydrogenase  cis tetradec 7 enoyl CoA, encoded by PP_1893.
- ATP C10H12N5O13P3 [cytosol] + CoA [cytosol] + H+ [periplasm] + Vaccenic acid [periplasm] → AMP C10H12N5O7P [cytosol] + H+ [cytosol] + Diphosphate [cytosol] + Vaccenyl coenzyme A [cytosol]. Fatty acid CoA ligase  octadecenoate transport via vectoral Co A coupling, encoded by PP_2213 or PP_4549 or PP_4550.
- H2O + Vaccenyl coenzyme A → CoA + H+ + Vaccenic acid in the cytosol. Palmitoyl Coenzyme A Hydrolase, encoded by PP_4762.
- FAD + Vaccenyl coenzyme A ⇌ FADH2 + Trans cis octadeca 2 11 dienoyl CoA in the cytosol. Acyl CoA dehydrogenase  vaccenyl CoA, encoded by PP_1893.
- ATP C10H12N5O13P3 [cytosol] + CoA [cytosol] + H+ [periplasm] + Petroselaidic acid [periplasm] → AMP C10H12N5O7P [cytosol] + H+ [cytosol] + Diphosphate [cytosol] + Petroselenic coenzyme A [cytosol]. Fatty acid CoA ligase  petroselenic acid transport via vectoral Co A coupling, encoded by PP_2213 or PP_4549 or PP_4550.
- FAD + Petroselenic coenzyme A ⇌ FADH2 + Trans cis octadeca 2 6 dienoyl CoA in the cytosol. Acyl CoA dehydrogenase  petroselenyl CoA, encoded by PP_1893.
- ATP C10H12N5O13P3 [cytosol] + CoA [cytosol] + H+ [periplasm] + Linoleic acid (all cis C18:2) n-6 [periplasm] → AMP C10H12N5O7P [cytosol] + H+ [cytosol] + Linoleic coenzyme A [cytosol] + Diphosphate [cytosol]. Fatty acid CoA ligase  linoleic acid transport via vectoral Co A coupling, encoded by PP_2213 or PP_4549 or PP_4550.
- FAD + Linoleic coenzyme A ⇌ FADH2 + Trans cis cis octadeca 2 9 12 trienoyl CoA in the cytosol. Acyl CoA dehydrogenase  linoleic coenzyme A, encoded by PP_1893.
- H2O + Linoleic coenzyme A → CoA + H+ + Linoleic acid (all cis C18:2) n-6 in the cytosol. Linoleoyl-CoA hydrolase (18:2(9Z,12Z)) (EC 3.1.2, 3.1.2.2), encoded by PP_4762.
- ATP C10H12N5O13P3 + CoA + Hexanoate (n-C6:0) → AMP C10H12N5O7P + Hexanoyl-CoA (n-C6:0CoA) + Diphosphate in the cytosol. Fatty acid  CoA ligase  hexanoate, encoded by PP_4549 or PP_4550.
- ATP C10H12N5O13P3 [cytosol] + CoA [cytosol] + H+ [periplasm] + Heptanoate [periplasm] → AMP C10H12N5O7P [cytosol] + H+ [cytosol] + Heptanoyl-COA [cytosol] + Diphosphate [cytosol]. Fatty acid  CoA ligase  heptanoate transport via vectoral Co A coupling, encoded by PP_2213 or PP_4549 or PP_4550.
- H2O + Heptanoyl-COA → CoA + H+ + Heptanoate in the cytosol. Fatty acid CoA thioesterase  heptanoate, encoded by PP_4762.
- ATP C10H12N5O13P3 + CoA + Heptanoate → AMP C10H12N5O7P + Heptanoyl-COA + Diphosphate in the cytosol. Acyl-CoA synthetase (7:0), encoded by PP_4549 or PP_4550.
- FAD + Heptanoyl-COA ⇌ FADH2 + Hep 2 enoyl CoA in the cytosol. Acyl CoA dehydrogenase  heptanoyl CoA, encoded by PP_1893.
- ATP C10H12N5O13P3 [cytosol] + CoA [cytosol] + H+ [periplasm] + Nonanoate C9H17O2 [periplasm] → AMP C10H12N5O7P [cytosol] + H+ [cytosol] + Nonanoyl CoA [cytosol] + Diphosphate [cytosol]. Fatty acid  CoA ligase  nonanoic acid transport via vectoral Co A coupling, encoded by PP_2213 or PP_4549 or PP_4550.
- H2O + Nonanoyl CoA → CoA + H+ + Nonanoate C9H17O2 in the cytosol. Fatty acid CoA thioesterase  nonanoate, encoded by PP_4762.
- ATP C10H12N5O13P3 + CoA + Nonanoate C9H17O2 → AMP C10H12N5O7P + Nonanoyl CoA + Diphosphate in the cytosol. Fatty acid  CoA ligase  nonanoic acid, encoded by PP_4549 or PP_4550.
- FAD + Nonanoyl CoA ⇌ FADH2 + Nona 2 enoyl CoA in the cytosol. Acyl CoA dehydrogenase  nonanoyl CoA, encoded by PP_1893.
- ATP C10H12N5O13P3 [cytosol] + CoA [cytosol] + H+ [periplasm] + 10 Phenyldecanoic acid [periplasm] → AMP C10H12N5O7P [cytosol] + H+ [cytosol] + Phenyl Decanoyl CoA Phe C100CoA [cytosol] + Diphosphate [cytosol]. Fatty acid  CoA ligase  Phenyl decanoate transport via vectoral Co A coupling, encoded by PP_2213 or PP_4549 or PP_4550.
- FAD + Phenyl Decanoyl CoA Phe C100CoA ⇌ FADH2 + Phenyl deca 2 enoyl CoA in the cytosol. Acyl CoA dehydrogenase  Phenyldecanoyl CoA, encoded by PP_0368 or PP_1893.
- ATP C10H12N5O13P3 [cytosol] + CoA [cytosol] + H+ [periplasm] + 5 phenylvaleric acid [periplasm] → AMP C10H12N5O7P [cytosol] + H+ [cytosol] + Diphosphate [cytosol] + Phenyl Pentanoyl CoA Phe C50CoA [cytosol]. Fatty acid  CoA ligase  Phenyl pentanoate transport via vectoral Co A coupling, encoded by PP_2213 or PP_4549 or PP_4550.
- FAD + Phenyl Pentanoyl CoA Phe C50CoA ⇌ FADH2 + Phenyl pent 2 enoyl CoA in the cytosol. Acyl CoA dehydrogenase  Phenylpentanoyl CoA, encoded by PP_0368 or PP_1893.
- ATP C10H12N5O13P3 [cytosol] + CoA [cytosol] + H+ [periplasm] + 6 Phenylhexanoic acid [periplasm] → AMP C10H12N5O7P [cytosol] + H+ [cytosol] + Phenyl Hexanoyl CoA Phe C160CoA [cytosol] + Diphosphate [cytosol]. Fatty acid  CoA ligase  Phenyl hexanoate transport via vectoral Co A coupling, encoded by PP_2213 or PP_4549 or PP_4550.
- FAD + Phenyl Hexanoyl CoA Phe C160CoA ⇌ FADH2 + Phenyl hexa 2 enoyl CoA in the cytosol. Acyl CoA dehydrogenase  Phenylhexanoyl CoA, encoded by PP_0368 or PP_1893.
- ATP C10H12N5O13P3 [cytosol] + CoA [cytosol] + H+ [periplasm] + 7 Phenylheptanoic acid [periplasm] → AMP C10H12N5O7P [cytosol] + H+ [cytosol] + Phenyl Heptanoyl CoA Phe C70CoA [cytosol] + Diphosphate [cytosol]. Fatty acid  CoA ligase  Phenyl heptanoate transport via vectoral Co A coupling, encoded by PP_2213 or PP_4549 or PP_4550.
- FAD + Phenyl Heptanoyl CoA Phe C70CoA ⇌ FADH2 + Phenyl hepta 2 enoyl CoA in the cytosol. Acyl CoA dehydrogenase  Phenylheptanoyl CoA, encoded by PP_0368 or PP_1893.
- ATP C10H12N5O13P3 [cytosol] + CoA [cytosol] + H+ [periplasm] + 8 Phenyloctanoic acid [periplasm] → AMP C10H12N5O7P [cytosol] + H+ [cytosol] + Phenyl Octanoyl CoA Phe C80CoA [cytosol] + Diphosphate [cytosol]. Fatty acid  CoA ligase  Phenyl octanoate transport via vectoral Co A coupling, encoded by PP_2213 or PP_4549 or PP_4550.
- FAD + Phenyl Octanoyl CoA Phe C80CoA ⇌ FADH2 + Phenyl octa 2 enoyl CoA in the cytosol. Acyl CoA dehydrogenase  Phenyloctanoyl CoA, encoded by PP_0368 or PP_1893.
- ATP C10H12N5O13P3 [cytosol] + CoA [cytosol] + H+ [periplasm] + 9 Phenylnonanoic acid [periplasm] → AMP C10H12N5O7P [cytosol] + H+ [cytosol] + Phenyl nonanoyl CoA Phe C90CoA [cytosol] + Diphosphate [cytosol]. Fatty acid  CoA ligase  Phenyl nonanoate transport via vectoral Co A coupling, encoded by PP_2213 or PP_4549 or PP_4550.
- FAD + Phenyl nonanoyl CoA Phe C90CoA ⇌ FADH2 + Phenyl nona 2 enoyl CoA in the cytosol. Acyl CoA dehydrogenase  Phenylnonanoyl CoA, encoded by PP_0368 or PP_1893.
- 6 acetylthiohexanoic acid [periplasm] + ATP C10H12N5O13P3 [cytosol] + CoA [cytosol] + H+ [periplasm] → 6 Acetylthiohexanoyl CoA [cytosol] + AMP C10H12N5O7P [cytosol] + H+ [cytosol] + Diphosphate [cytosol]. Fatty acid  CoA ligase  6 acetylthiohexanoate transport via vectoral Co A coupling, encoded by PP_2213 or PP_4549 or PP_4550.
- 6 Acetylthiohexanoyl CoA + FAD ⇌ 6 acetylthiohex 2 enoyl CoA + FADH2 in the cytosol. Acyl CoA dehydrogenase  6 acetylthiohexanoyl CoA, encoded by PP_1893.
- 3 Hydroxyheptanoyl CoA + NAD+ → 3 oxoheptanoyl CoA + H+ + NADH in the cytosol. 3 hydroxyacyl CoA dehydrogenase   3 oxoheptaryl CoA, encoded by PP_2136 or PP_2214.
- 3 oxoheptanoyl CoA + CoA → Acetyl-CoA + Pentanoyl-CoA in the cytosol. Acetyl CoA C acyltransferase  3 oxoheptaryl CoA, encoded by PP_2137 or PP_2215.
- H2O + Pentanoyl-CoA → CoA + H+ + Pentanoate in the cytosol. Fatty acid CoA thioesterase  pentanoate, encoded by PP_4762.
- ATP C10H12N5O13P3 + CoA + Pentanoate → AMP C10H12N5O7P + Diphosphate + Pentanoyl-CoA in the cytosol. Fatty acid  CoA ligase  pentanoate, encoded by PP_4549 or PP_4550.
- 3 Hydroxynonanoyl CoA + NAD+ → 3 Oxononanoyl CoA + H+ + NADH in the cytosol. 3 hydroxyacyl CoA dehydrogenase  3 oxononaryl CoA, encoded by PP_2136 or PP_2214.
- 3 Oxononanoyl CoA + CoA → Acetyl-CoA + Heptanoyl-COA in the cytosol. Acetyl CoA C acyltransferase  3 oxononaryl CoA, encoded by PP_2137 or PP_2215.
- 3 Hydroxy 6 acetylthiohexanoyl CoA + NAD+ → 3 Oxo 6 acetylthiohexanoyl CoA + H+ + NADH in the cytosol. 3 hydroxyacyl CoA dehydrogenase  3 oxo 6acetylthiohexanoyl CoA, encoded by PP_2136 or PP_2214.
- 3 Oxo 6 acetylthiohexanoyl CoA + CoA → 4 Acetylthiobutanoyl CoA + Acetyl-CoA in the cytosol. Acetyl CoA C acyltransferase  3 oxo 6 acetylthiohexanoyl CoA, encoded by PP_2137 or PP_2215.
- 4 Acetylthiobutanoyl CoA + FAD ⇌ 4 acetylthiobut 2 enoyl CoA + FADH2 in the cytosol. Acyl CoA dehydrogenase  4 acetylthiobutanoyl CoA, encoded by PP_1893.
- 3 hydroxy 11Z octadecenyl CoA + NAD+ → 3 oxo 11Z octadecenyl CoA + H+ + NADH in the cytosol. 3 hydroxyacyl CoA dehydrogenase  3 oxo  11Z  octadecenyl CoA, encoded by PP_2136 or PP_2214.
- 3 oxo 11Z octadecenyl CoA + CoA → Acetyl-CoA + Hexadecenoyl-CoA (n-C16:1CoA) in the cytosol. Acetyl CoA C acyltransferase  cis hexadec 9 enoyl CoA, encoded by PP_2137 or PP_2215.
- FAD + Hexadecenoyl-CoA (n-C16:1CoA) ⇌ FADH2 + (E)-hexadec-2-enoyl-CoA in the cytosol. Acyl CoA dehydrogenase  cis hexadec 9 enoyl CoA, encoded by PP_1893.
- S 3 hydroxy 9Z hexadecenyl CoA + NAD+ → 3 oxo 9Z hexadecenyl CoA + H+ + NADH in the cytosol. 3 hydroxyacyl CoA dehydrogenase  3 oxo  9Z  hexadecenyl CoA, encoded by PP_2136 or PP_2214.
- 3 oxo 9Z hexadecenyl CoA + CoA → Acetyl-CoA + Tetradecenoyl-CoA (n-C14:1CoA) in the cytosol. Acetyl CoA C acyltransferase  cis tetradec 7 enoyl CoA, encoded by PP_2137 or PP_2215.
- S 3 hydroxy 7Z tetradecenyl CoA + NAD+ → 3 oxo 7Z tetradecenyl CoA + H+ + NADH in the cytosol. 3 hydroxyacyl CoA dehydrogenase  3 oxo  7Z  tetradecenyl CoA, encoded by PP_2136 or PP_2214.
- 3 oxo 7Z tetradecenyl CoA + CoA → Acetyl-CoA + Cis dodedec 5 enoyl CoA in the cytosol. Acetyl CoA C acyltransferase  cis dodedec 5 enoyl CoA  C121d5, encoded by PP_2137 or PP_2215.
- Cis dodedec 5 enoyl CoA + FAD ⇌ Trans cis dodedeca 2 5 dienoyl CoA + FADH2 in the cytosol. Acyl CoA dehydrogenase  cis dodedec 5 enoyl CoA  C121d5, encoded by PP_1893.
- S 3 hydroxy 5Z dodedecenyl CoA + NAD+ → 3 oxo 5Z dodedecenyl CoA + H+ + NADH in the cytosol. 3 hydroxyacyl CoA dehydrogenase  3 oxo  5Z  dodedecenyl CoA, encoded by PP_2136 or PP_2214.
- 3 oxo 5Z dodedecenyl CoA + CoA → Acetyl-CoA + 1-decanoyl-CoA in the cytosol. Acetyl CoA C acyltransferase  cis dec 3 enoyl CoA  C101d3, encoded by PP_2137 or PP_2215.
- S 3 hydroxy 9Z octadecenyl CoA + NAD+ → 3 oxo 9Z octadecenyl CoA + H+ + NADH in the cytosol. 3 hydroxyacyl CoA dehydrogenase  3 oxo  9Z  octadecenyl CoA, encoded by PP_2136 or PP_2214.
- 3 oxo 9Z octadecenyl CoA + CoA → Acetyl-CoA + Cis hexadec 7 enoyl CoA in the cytosol. Acetyl CoA C acyltransferase  cis hexadec 7 enoyl CoA, encoded by PP_2137 or PP_2215.
- FAD + Cis hexadec 7 enoyl CoA ⇌ FADH2 + Trans cis hexadeca 2 7 dienoyl CoA in the cytosol. Acyl CoA dehydrogenase  cis hexadec 7 enoyl CoA, encoded by PP_1893.
- S 3 hydroxy 7Z hexadecenyl CoA + NAD+ → 3 oxo 7Z hexadecenyl CoA + H+ + NADH in the cytosol. 3 hydroxyacyl CoA dehydrogenase  3 oxo  7Z  hexadecenyl CoA, encoded by PP_2136 or PP_2214.
- 3 oxo 7Z hexadecenyl CoA + CoA → Acetyl-CoA + Cis tetradec 5 enoyl CoATetradecenoyl CoA n C141d5CoA in the cytosol. Acetyl CoA C acyltransferase  cis tetradec 5 enoyl CoA, encoded by PP_2137 or PP_2215.
- FAD + Cis tetradec 5 enoyl CoATetradecenoyl CoA n C141d5CoA ⇌ FADH2 + Trans cis tetradeca 2 5 dienoyl CoA in the cytosol. Acyl CoA dehydrogenase  cis tetradec 5 enoyl CoA, encoded by PP_1893.
- 3-hydroxy-(5Z)-dodecenoyl-CoA + NAD+ → 3 oxo 5Z tetradecenyl CoA + H+ + NADH in the cytosol. 3 hydroxyacyl CoA dehydrogenase  3 oxo  5Z  tetradecenyl CoA, encoded by PP_2136 or PP_2214.
- 3 oxo 5Z tetradecenyl CoA + CoA → Acetyl-CoA + Cis dodedec 3 enoyl CoAdodedecenoyl CoA n C121d3CoA in the cytosol. Acetyl CoA C acyltransferase  cis dodedec 3 enoyl CoA  C121d3, encoded by PP_2137 or PP_2215.
- S 3 hydroxy 6Z octadecenyl CoA + NAD+ → 3 oxo 6Z octadecenyl CoA + H+ + NADH in the cytosol. 3 hydroxyacyl CoA dehydrogenase  3 oxo  6Z  octadecenyl CoA, encoded by PP_2136 or PP_2214.
- 3 oxo 6Z octadecenyl CoA + CoA → Acetyl-CoA + Cis hexadec 4 enoyl CoA in the cytosol. Acetyl CoA C acyltransferase  cis hexadec 4 enoyl CoA, encoded by PP_2137 or PP_2215.
- FAD + Cis hexadec 4 enoyl CoA ⇌ FADH2 + Trans cis hexadeca 2 4 dienoyl CoA in the cytosol. Acyl CoA dehydrogenase  cis hexadec 4 enoyl CoA, encoded by PP_1893.
- S 3 hydroxy 4Z hexadecenyl CoA + NAD+ → 3 oxo 4Z hexadecenyl CoA + H+ + NADH in the cytosol. 3 hydroxyacyl CoA dehydrogenase  3 oxo  4Z  hexadecenyl CoA, encoded by PP_2136 or PP_2214.
- 3 oxo 4Z hexadecenyl CoA + CoA → Acetyl-CoA + Cis tetradec 2 enoyl CoATetradecenoyl CoA n C141 2Z CoA in the cytosol. Acetyl CoA C acyltransferase  cis tetradec 2 enoyl CoA, encoded by PP_2137 or PP_2215.
- S 3 hydroxy 9Z 12Z octadecedienyl CoA + NAD+ → 3 oxo 9Z 12Z octadec dienyl CoA + H+ + NADH in the cytosol. 3 hydroxyacyl CoA dehydrogenase  3 oxo  9Z 12Z  octadec dienyl CoA, encoded by PP_2136 or PP_2214.
- 3 oxo 9Z 12Z octadec dienyl CoA + CoA → Acetyl-CoA + Cis cis hexadec 7 10 dienoyl CoA in the cytosol. Acetyl CoA C acyltransferase  cis cis hexadec 7 10 dienoyl CoA, encoded by PP_2137 or PP_2215.
- FAD + Cis cis hexadec 7 10 dienoyl CoA ⇌ FADH2 + Trans cis cis hexadeca 2 7 10 trienoyl CoA in the cytosol. Acyl CoA dehydrogenase  cis cis hexadec 7 10 dienoyl CoA, encoded by PP_1893.
- 3-hydroxy-(7Z,10Z)-hexadecadienoyl-CoA + NAD+ → 3-oxo-(7Z,10Z)-hexadecadienoyl-CoA + H+ + NADH in the cytosol. 3 hydroxyacyl CoA dehydrogenase  3 oxo  7Z 10Z  hexadec dienyl CoA, encoded by PP_2136 or PP_2214.
- 3-oxo-(7Z,10Z)-hexadecadienoyl-CoA + CoA → Acetyl-CoA + Cis cis tetradec 5 8 dienoyl CoA in the cytosol. Acetyl CoA C acyltransferase  cis cis tetradec 5 8 dienoyl CoA, encoded by PP_2137 or PP_2215.
- FAD + Cis cis tetradec 5 8 dienoyl CoA ⇌ FADH2 + Trans cis cis tetradec 2 5 8 trienoyl CoA in the cytosol. Acyl CoA dehydrogenase  cis cis tetradec 5 8 dienoyl CoA, encoded by PP_1893.
- S 3 hydroxy 5Z 8Z tetradecedienyl CoA + NAD+ → 3 oxo 5Z 8Z tetradec dienyl CoA + H+ + NADH in the cytosol. 3 hydroxyacyl CoA dehydrogenase  3 oxo  5Z 8Z  tetradec dienyl CoA, encoded by PP_2136 or PP_2214.
- 3 oxo 5Z 8Z tetradec dienyl CoA + CoA → Acetyl-CoA + Cis cis dodedec 3 6 dienoyl CoA in the cytosol. Acetyl CoA C acyltransferase  cis cis dodedec 3 6 dienoyl CoA, encoded by PP_2137 or PP_2215.
- S 3 hydroxy 6Z dodedecenyl CoA + NAD+ → 3 oxo 6Z dodedecenyl CoA + H+ + NADH in the cytosol. 3 hydroxyacyl CoA dehydrogenase  3 oxo  6Z  dodedecenyl CoA, encoded by PP_2136 or PP_2214.
- 3 oxo 6Z dodedecenyl CoA + CoA → Acetyl-CoA + 4 cis decenoyl CoA in the cytosol. Acetyl CoA C acyltransferase  4 cis decenoyl CoA, encoded by PP_2137 or PP_2215.
- 4 cis decenoyl CoA + FAD ⇌ 2 trans 4 cis decadienoyl CoA + FADH2 in the cytosol. Acyl CoA dehydrogenase  4 cis decenoyl CoA, encoded by PP_1893.
- 3 Hydroxy 4Z decenoyl CoA + NAD+ → 3 oxo 4Z decenoyl CoA + H+ + NADH in the cytosol. 3 hydroxyacyl CoA dehydrogenase  3 oxo  4Z  decenyl CoA, encoded by PP_2136 or PP_2214.
- 3 Oxophenyldecanoyl CoA + CoA → Acetyl-CoA + Phenyl Octanoyl CoA Phe C80CoA in the cytosol. Acetyl CoA C acyltransferase  3 oxophenyldecanoyl CoA, encoded by PP_2137.
- 3 Oxophenylnonanoyl CoA + CoA → Acetyl-CoA + Phenyl Heptanoyl CoA Phe C70CoA in the cytosol. Acetyl CoA C acyltransferase  3 oxophenylnonanoyl CoA, encoded by PP_2137.
- 3 Oxophenyloctanoyl CoA + CoA → Acetyl-CoA + Phenyl Hexanoyl CoA Phe C160CoA in the cytosol. Acetyl CoA C acyltransferase  3 oxophenyloctanoyl CoA, encoded by PP_2137.
- 3 Oxophenylheptanoyl CoA + CoA → Acetyl-CoA + Phenyl Pentanoyl CoA Phe C50CoA in the cytosol. Acetyl CoA C acyltransferase  3 oxophenylheptanoyl CoA, encoded by PP_2137.
- 3 Oxophenylhexanoyl CoA + CoA → Acetyl-CoA + 4 Phenyl butyryl CoA Phe C4CoA in the cytosol. Acetyl CoA C acyltransferase  3 oxophenylhexanoyl CoA, encoded by PP_2137.
- FAD + 4 Phenyl butyryl CoA Phe C4CoA ⇌ FADH2 + 4 Phenyl but 2 enoyl CoA in the cytosol. Acyl CoA dehydrogenase  Phenylbutyryl CoA, encoded by PP_0368 or PP_1893.
- 3 Oxophenylpentanoyl CoA + CoA → Acetyl-CoA + 3 Phenyl propionyl CoA Phe C30 CoA in the cytosol. Acetyl CoA C acyltransferase  3 oxophenylpentaoyl CoA, encoded by PP_2137.
- FAD + 3 Phenyl propionyl CoA Phe C30 CoA ⇌ Cinnamoyl CoA + FADH2 in the cytosol. Acyl CoA dehydrogenase  Phenylpropionyl CoA, encoded by PP_0368 or PP_1893.
- 3 Oxophenylbutanoyl CoA + CoA → Acetyl-CoA + Phenylacetyl-CoA in the cytosol. Acetyl CoA C acyltransferase  3 oxophenylbutyryl CoA, encoded by PP_2137.
- H2O + Triacylglycerol hexadecanoate → 1,2-Diacyl-sn-glycerol (dihexadecanoyl, n-C16:0) + H+ + Hexadecanoate (n-C16:0) in the extracellular space. Triacylglycerol lipase  extracellular hexadecanoate, encoded by PP_4854.
- 1,2-Diacyl-sn-glycerol (dihexadecanoyl, n-C16:0) + H2O → 1 Acyl sn glycerol hexadecanoate + H+ + Hexadecanoate (n-C16:0) in the extracellular space. Diacyl sn glycerol lipase  extracellular hexadecanoate, encoded by PP_4854.
- 1 Acyl sn glycerol hexadecanoate + H2O → Glycerol + H+ + Hexadecanoate (n-C16:0) in the extracellular space. Acylglycerol lipase  extracellular hexadecanoate, encoded by PP_4854.
- H2O + Triacylglycerol octadecanoate → 1,2-Diacyl-sn-glycerol (dioctadecanoyl, n-C18:0) + H+ + Octadecanoate (n-C18:0) in the extracellular space. Triacylglycerol lipase  extracellular octadecanoate, encoded by PP_4854.
- 1,2-Diacyl-sn-glycerol (dioctadecanoyl, n-C18:0) + H2O → 1 Acyl sn glycerol octadecanoate + H+ + Octadecanoate (n-C18:0) in the extracellular space. Diacyl sn glycerol lipase  extracellular octadecanoate, encoded by PP_4854.
- 1 Acyl sn glycerol octadecanoate + H2O → Glycerol + H+ + Octadecanoate (n-C18:0) in the extracellular space. Acylglycerol lipase  extracellular octadecanoate, encoded by PP_4854.
- H2O + Triacylglycerol nC181d9 → 1 2 Diacyl sn glycerol nC181d9 + H+ + Octadecenoate (n-C18:1) in the extracellular space. Triacylglycerol lipase  extracellular nC181d9, encoded by PP_4854.
- 1 2 Diacyl sn glycerol nC181d9 + H2O → 1 Acyl sn glycerol nC181d9 + H+ + Octadecenoate (n-C18:1) in the extracellular space. Diacyl sn glycerol lipase  extracellular nC181d9, encoded by PP_4854.
- 1 Acyl sn glycerol nC181d9 + H2O → Glycerol + H+ + Octadecenoate (n-C18:1) in the extracellular space. Acylglycerol lipase  extracellular nC181d9, encoded by PP_4854.
- H2O + Triacylglycerol nC182d9d12 → 1 2 Diacyl sn glycerol nC182d9d12 + H+ + Linoleic acid (all cis C18:2) n-6 in the extracellular space. Triacylglycerol lipase  extracellular nC181d9d12, encoded by PP_4854.
- 1 2 Diacyl sn glycerol nC182d9d12 + H2O → 1 Acyl sn glycerol nC182d9d12 + H+ + Linoleic acid (all cis C18:2) n-6 in the extracellular space. Diacyl sn glycerol lipase  extracellular nC181d9d12, encoded by PP_4854.
- 1 Acyl sn glycerol nC182d9d12 + H2O → Glycerol + H+ + Linoleic acid (all cis C18:2) n-6 in the extracellular space. Acylglycerol lipase  extracellular nC181d9d12, encoded by PP_4854.
- 3 Oxopentanoyl CoA + CoA → Acetyl-CoA + Propanoyl-CoA in the cytosol. 3 Oxopentanoyl CoA thiolase, encoded by PP_2137.
- FAD + Octadecenoyl-CoA (n-C18:1CoA) ⇌ FADH2 + Trans cis octadeca 2 9 dienoyl CoA in the cytosol. Acyl CoA dehydrogenase  acyl CoA dehydrogenase  oleicyl CoA   C181d9, encoded by PP_1893.

Subsystem: Fatty Acid Metabolism